A KEGG organism pathway
Organism: Brucella pinnipedialis 6/566 (Prokaryotes > Bacteria > Alphaproteobacteria > Brucella)
The steps and any description are KEGG's general ones. This genome's genes are matched to them by orthology.

## Genes
  rpoB (DK65_138): DNA-directed RNA polymerase, beta subunit [K03043; EC 2.7.7.6]
  DK65_139: DNA-directed RNA polymerase, beta'' subunit [K03046; EC 2.7.7.6]
  rpoA (DK65_170): DNA-directed RNA polymerase, alpha subunit [K03040; EC 2.7.7.6]
  rpoZ (DK65_711): DNA-directed RNA polymerase, omega subunit [K03060; EC 2.7.7.6]

This pathway is RNA polymerase - Brucella pinnipedialis 6/566.
KEGG pathway bpv03020
Class: Genetic Information Processing > Transcription
